# De Novo Triacylglycerol Biosynthesis TG(16:1(9Z)/18:0/20:4(8Z,11Z,14Z,17Z)) (SMP0089523, PW090543)

Organism: Rattus norvegicus
Category: Metabolic

## Description
A triglyceride (TG, triacylglycerol, TAG, or triacylglyceride) is an ester derived from glycerol and three fatty acids. Triglycerides are the main constituents of body fat in humans and other animals, as well as vegetable fat. They are also present in the blood to enable the bidirectional transference of adipose fat and blood glucose from the liver, and are a major component of human skin oils (Wikipedia). De novo biosynthesis of triglycerides is also known as the phosphatidic acid pathway, and it is mainly associated with the liver and adipose tissue. All membrane-localized enzymes are coloured dark green in the image. First, dihydroxyacetone phosphate (or glycerone phosphate) from glycolysis is used by the cytosolic enzyme glycerol-3-phosphate dehydrogenase [NAD(+)] to synthesize sn-glycerol 3-phosphate. Second, the mitochondrial outer membrane enzyme glycerol-3-phosphate acyltransferase esterifies an acyl-group to the sn-1 position of sn-glycerol 3-phosphate to form 1-acyl-sn-glycerol 3-phosphate (lysophosphatidic acid or LPA). The next three steps are localized to the endoplasmic reticulum membrane. The enzyme 1-acyl-sn-glycerol-3-phosphate acyltransferase converts LPA into phosphatidic acid (1,2-diacyl-sn-glycerol 3-phosphate) by esterifying an acyl-group to the sn-2 position of the glycerol backbone. Next, magnesium-dependent phosphatidate phosphatase catalyzes the conversion of phosphatidic acid into diacylglycerol. Last, the enzyme diacylglycerol O-acyltransferase synthesizes triacylglycerol from diacylglycerol and a fatty acyl-CoA.

## Reactions
1. NADH + Dihydroxyacetone phosphate + Hydrogen Ion => NAD + Glycerol 3-phosphate; enzyme: Glycerol-3-phosphate dehydrogenase [NAD(+)], cytoplasmic (Gpd1l)
2. Palmitoleyl-CoA + Glycerol 3-phosphate => Coenzyme A + LPA(16:1(9Z)/0:0); enzyme: Glycerol-3-phosphate acyltransferase 2, mitochondrial (Gpat2)
3. Transport: LPA(16:1(9Z)/0:0) [Mitochondrial Outer Membrane] => LPA(16:1(9Z)/0:0) [Endoplasmic Reticulum Membrane]
4. Stearoyl-CoA + LPA(16:1(9Z)/0:0) => Coenzyme A + PA(16:1(9Z)/18:0); enzyme: 1-acylglycerol-3-phosphate O-acyltransferase 1
5. PA(16:1(9Z)/18:0) + Water => Phosphate + DG(16:1(9Z)/18:0/0:0); enzyme: Lipin 2
6. Eicosatetraenoyl-CoA + DG(16:1(9Z)/18:0/0:0) => Coenzyme A + TG(16:1(9Z)/18:0/20:4(8Z,11Z,14Z,17Z)); enzyme: Diacylglycerol O-acyltransferase (Dgat1)

## Linked pathways
Glycolysis via Dihydroxyacetone phosphate

## Proteins
Glycerol-3-phosphate dehydrogenase [NAD(+)] (Gpd1l, D3ZAP9); Glycerol-3-phosphate acyltransferase 2, mitochondrial (Gpat2, D3ZI76); 1-acylglycerol-3-phosphate O-acyltransferase 1; Lipin 2; Diacylglycerol O-acyltransferase 1 (Dgat1, Q9ERM3)

## Metabolites
Coenzyme A; DG(16:1(9Z)/18:0/0:0); Dihydroxyacetone phosphate; Eicosatetraenoyl-CoA; Glycerol 3-phosphate; Hydrogen Ion; LPA(16:1(9Z)/0:0); NAD; NADH; PA(16:1(9Z)/18:0); Palmitoleyl-CoA; Phosphate; Stearoyl-CoA; TG(16:1(9Z)/18:0/20:4(8Z,11Z,14Z,17Z)); Water